One subsystem of AGORA2 Streptococcus agalactiae FSL S3 608, a genome-scale metabolic model of Streptococcus agalactiae FSL S3 608, version 2.01: 11 reactions and 3 genes.

1. 1-deoxy-D-xylulose 5-phosphate synthase, EC 4.1.3.37
   Glyceraldehyde 3-phosphate + proton + Pyruvate → Carbon dioxide + 1-deoxy-D-xylulose 5-phosphate  (cytosol)

2. 1-deoxy-D-xylulose reductoisomerase, EC 1.1.1.267
   1-deoxy-D-xylulose 5-phosphate + proton + Nicotinamide adenine dinucleotide phosphate - reduced → 2-C-methyl-D-erythritol 4-phosphate + Nicotinamide adenine dinucleotide phosphate  (cytosol)

3. 2-C-methyl-D-erythritol 4-phosphate cytidylyltransferase, EC 2.7.7.60
   2-C-methyl-D-erythritol 4-phosphate + CTP + proton → 4-(cytidine 5-diphospho)-2-C-methyl-D-erythritol + Diphosphate  (cytosol)
   Genes: SAG0017_RS0107245

4. 4-(cytidine 5-diphospho)-2-C-methyl-D-erythritol kinase, EC 2.7.1.148
   4-(cytidine 5-diphospho)-2-C-methyl-D-erythritol + ATP → 2-phospho-4-(cytidine 5-diphospho)-2-C-methyl-D-erythritol + ADP + proton  (cytosol)
   Genes: SAG0017_RS0101625

5. 2-C-methyl-D-erythritol 2,4-cyclodiphosphate synthase, EC 4.6.1.12
   2-phospho-4-(cytidine 5-diphospho)-2-C-methyl-D-erythritol → 2-C-methyl-D-erythritol 2,4-cyclodiphosphate + CMP  (cytosol)

6. 2C-methyl-D-erythritol 2,4 cyclodiphosphate dehydratase, EC 1.17.7.1
   2-C-methyl-D-erythritol 2,4-cyclodiphosphate + Nicotinamide adenine dinucleotide - reduced → 1-hydroxy-2-methyl-2-(E)-butenyl 4-diphosphate + Water + Nicotinamide adenine dinucleotide  (cytosol)

7. 1-hydroxy-2-methyl-2-(E)-butenyl 4-diphosphate reductase (dmpp), EC 1.17.1.2
   1-hydroxy-2-methyl-2-(E)-butenyl 4-diphosphate + proton + Nicotinamide adenine dinucleotide - reduced → Dimethylallyl diphosphate + Water + Nicotinamide adenine dinucleotide  (cytosol)

8. geranylgeranyltranstransferase, EC 2.5.1.81
   2-trans,6-trans,10-trans-geranylgeranyl diphosphate(3-) + Isopentenyl diphosphate → all-trans-Pentaprenyl diphosphate + Diphosphate  (cytosol)
   Genes: SAG0017_RS0106995

9. trans-pentaprenyltranstransferase, EC 2.5.1.90
   Isopentenyl diphosphate + all-trans-Pentaprenyl diphosphate → all-trans-Hexaprenyl diphosphate + Diphosphate  (cytosol)
   Genes: SAG0017_RS0106995

10. trans-hexaprenyltranstransferase, EC 2.5.1.30
   all-trans-Hexaprenyl diphosphate + Isopentenyl diphosphate → all-trans-Heptaprenyl diphosphate + Diphosphate  (cytosol)
   Genes: SAG0017_RS0106995 and unknown gene

11. all-trans-Heptaprenyltransferase, EC 2.5.1.90
   all-trans-Heptaprenyl diphosphate + Isopentenyl diphosphate → all-trans-Octaprenyl diphosphate + Diphosphate  (cytosol)

Genes: SAG0017_RS0101625, SAG0017_RS0106995, SAG0017_RS0107245

Subsystem: Terpenoid backbone biosynthesis